895_or_mb1_mdr_rdr_dp_mb2_lib_bz_fix (JorgeAEP/JorgeEspejel_MasterThesis): Citric Acid Cycle
Organism: an organism or community that the file does not name
12 reactions and 13 genes.
The model file names no subsystems; reactions are grouped by the subsystem or pathway that their identifiers have in BiGG, VMH, KEGG or MetaCyc, so a group may be only a fragment of its pathway.

reaction | equation | compartment | EC | gene rule | PMID
Oxoglutarate dehydrogenase (dihydrolipoamide S-succinyltransferase) | CoA + S Succinyldihydrolipoamide → Dihydrolipoamide + Succinyl-CoA | cytosol | 2.3.1.61 | OKGECE_03601 | -
Succinyl-CoA synthetase (ADP-forming) | ATP + CoA + Succinate ⇌ ADP + Phosphate + Succinyl-CoA | cytosol | 6.2.1.5 | OKGECE_03599 or (OKGECE_02950 and OKGECE_03599) | -
Fumarase | Fumarate + H2O ⇌ L-Malate | cytosol | 4.2.1.2 | OKGECE_00420 or OKGECE_00826 | -
Malate dehydrogenase | L-Malate + NAD+ ⇌ H+ + NADH + Oxaloacetate | cytosol | 1.1.1.299, 1.1.1.37 | OKGECE_03597 | -
Citrate synthase | Acetyl-CoA + H2O + Oxaloacetate → Citrate + CoA + H+ | cytosol | 2.3.3.1, 2.3.3.16, 2.3.3.3 | OKGECE_01462 | -
Aconitate hydratase | Citrate ⇌ Isocitrate | cytosol | 4.2.1.3 | OKGECE_00472 | -
Aconitase (half-reaction B, Isocitrate hydro-lyase) | Cis-Aconitate + H2O ⇌ Isocitrate | cytosol | 4.2.1.3 | OKGECE_00472 | -
Isocitrate dehydrogenase (NADP) | Isocitrate + NADP+ ⇌ 2-Oxoglutarate + CO2 + NADPH | cytosol | 1.1.1.42 | OKGECE_01330 | -
2-Oxogluterate dehydrogenase | 2-Oxoglutarate + CoA + NAD+ → CO2 + NADH + Succinyl-CoA | cytosol | 1.2.1.52, 1.2.4.2, 1.8.1.4, 2.3.1.61 | OKGECE_03600 or (OKGECE_03600 and OKGECE_03601) | -
MNXR84838 | 2-Oxoglutarate + CoA + 2 Oxidized ferredoxin → CO2 + 2 Reduced ferredoxin + H+ + Succinyl-CoA | cytosol | - | - | -
Aconitase (half-reaction A, Citrate hydro-lyase) | Citrate ⇌ Cis-Aconitate + H2O | cytosol | 4.2.1.3 | OKGECE_00472 | -
Citrate lyase | Citrate → Acetate + Oxaloacetate | cytosol | 4.1.3.6 | OKGECE_00414 or OKGECE_00686 or OKGECE_01362 | -

Genes: OKGECE_00472, OKGECE_03600, OKGECE_03601, OKGECE_00414, OKGECE_00686, OKGECE_01362, OKGECE_01462, OKGECE_00420, OKGECE_00826, OKGECE_01330, OKGECE_03597, OKGECE_03599, OKGECE_02950